Aminobenzoate degradation in Salmonella enterica subsp enterica serovar Agona str 70 E 05
Subsystem of AGORA2 Salmonella enterica subsp enterica serovar Agona str 70 E 05, a genome-scale metabolic model of Salmonella enterica subsp enterica serovar Agona str 70 E 05, version 2.01. It holds 9 reactions and 11 genes.

1. 4 hydroxybenzoate carboxy lyase phenol forming (4HBZCL)
   4-hydroxybenzoate + H+ <-> CO2 + Phenol  (cytosol)
   Genes: SA70_RS18035

2. Aryl dialkyl phosphate hydrolase (ADAPH)
   Aryl dialkyl phosphate + H2O <-> Dialkyl phosphate + H+ + Phenol  (cytosol)
   Genes: WP_001079739.1 or SA70_RS16065

3. 4-Nitrophenyl phosphate phosphohydrolase (4NTPPH2), EC 3.1.3.1, 3.1.3.2, 3.1.3.41
   4-nitrophenyl phosphate(2-) + H2O -> H+ + phosphate + 4-Hydroxynitrobenzene, p-Nitrophenol  (cytosol)
   Genes: WP_000985574.1 or WP_000217910.1

4. ATP:anthranilate N-adenylyltransferase (AAT)
   anthranilate + ATP <-> N-Adenylylanthranilate + Diphosphate  (cytosol)
   Genes: SA70_RS21395

5. 4-aminobenzoate,NADPH:oxygen oxidoreductase (1-hydroxylating, decarboxylating) (ABZOOR)
   4-Aminobenzoate + 2 H+ + NADPH + O2 -> 4-Aminophenol + CO2 + H2O + NADP+  (cytosol)
   Genes: SA70_RS14115

6. 4-aminobenzoate,NADH:oxygen oxidoreductase (1-hydroxylating, decarboxylating) (ABZOR)
   4-Aminobenzoate + 2 H+ + NADH + O2 -> 4-Aminophenol + CO2 + H2O + NAD+  (cytosol)
   Genes: SA70_RS14115

7. Acylamide aminohydrolase (BZAMAH), EC 3.5.1.4
   Benzamide + H2O -> benzoate + Ammonium  (cytosol)
   Genes: SA70_RS19910

8. Dihydrophloroglucinol hydrolase (DHPGH)
   Dihydrophloroglucinol + H2O <-> 3-Hydroxy-5-oxohexanoate + H+  (cytosol)
   Genes: SA70_RS16215 or WP_001098923.1

9. Mandelonitrile benzaldehyde-lyase (MNBZALDL)
   Benzaldehyde cyanohydrin <-> Benzaldehyde + hydrogen cyanide  (cytosol)
   Genes: WP_001186148.1

Genes: SA70_RS18035, WP_000985574.1, WP_000217910.1, SA70_RS21395, SA70_RS14115, WP_001079739.1, SA70_RS16065, SA70_RS19910, SA70_RS16215, WP_001098923.1, WP_001186148.1